A KEGG organism pathway
Organism: Cellulomonas sp. JZ18 (Prokaryotes > Bacteria > Actinomycetota > Cellulomonas)
The steps and any description are KEGG's general ones. This genome's genes are matched to them by orthology.
Only part of this genome's gene assignments is listed here.

[Reaction sequence 1]
(1) Dimethylallyl diphosphate + Isopentenyl diphosphate => Geranyl diphosphate. Dimethylallyl diphosphate + Isopentenyl diphosphate <=> Diphosphate + Geranyl diphosphate (R01658, EC 2.5.1.1). Catalysed by geranylgeranyl diphosphate synthase, type I: GC089_03320.
(2) Geranyl diphosphate + Isopentenyl diphosphate => trans,trans-Farnesyl diphosphate. Geranyl diphosphate + Isopentenyl diphosphate <=> Diphosphate + trans,trans-Farnesyl diphosphate (R02003, EC 2.5.1.10). Catalysed by geranylgeranyl diphosphate synthase, type I: GC089_03320.
(3) trans,trans-Farnesyl diphosphate + Isopentenyl diphosphate => Geranylgeranyl diphosphate. trans,trans-Farnesyl diphosphate + Isopentenyl diphosphate <=> Diphosphate + Geranylgeranyl diphosphate (R02061, EC 2.5.1.29). Catalysed by geranylgeranyl diphosphate synthase, type I: GC089_03320.

[Further reactions]
- D-Glyceraldehyde 3-phosphate + Pyruvate <=> 1-Deoxy-D-xylulose 5-phosphate. Pyruvate + D-Glyceraldehyde 3-phosphate <=> 1-Deoxy-D-xylulose 5-phosphate + CO2 (R05636, EC 2.2.1.7). Catalysed by 1-deoxy-D-xylulose-5-phosphate synthase: dxs (GC089_09995).
- 2-C-Methyl-D-erythritol 4-phosphate => 4-(Cytidine 5'-diphospho)-2-C-methyl-D-erythritol. 2-C-Methyl-D-erythritol 4-phosphate + CTP <=> 4-(Cytidine 5'-diphospho)-2-C-methyl-D-erythritol + Diphosphate (R05633, EC 2.7.7.60). Catalysed by 2-C-methyl-D-erythritol 4-phosphate cytidylyltransferase: ispD (GC089_15560).
- 2-C-Methyl-D-erythritol 2,4-cyclodiphosphate => 1-Hydroxy-2-methyl-2-butenyl 4-diphosphate. 2-C-Methyl-D-erythritol 2,4-cyclodiphosphate + 2 Reduced ferredoxin <=> 1-Hydroxy-2-methyl-2-butenyl 4-diphosphate + H2O + 2 Oxidized ferredoxin (R08689, EC 1.17.7.1). Catalysed by (E)-4-hydroxy-3-methylbut-2-enyl-diphosphate synthase: ispG (GC089_11020).
- 2-C-Methyl-D-erythritol 2,4-cyclodiphosphate => 1-Hydroxy-2-methyl-2-butenyl 4-diphosphate. 1-Hydroxy-2-methyl-2-butenyl 4-diphosphate + H2O + Oxidized flavodoxin <=> 2-C-Methyl-D-erythritol 2,4-cyclodiphosphate + Reduced flavodoxin (R10859, EC 1.17.7.3). Catalysed by (E)-4-hydroxy-3-methylbut-2-enyl-diphosphate synthase: ispG.
- Geranyl diphosphate + Isopentenyl diphosphate => 2-cis,6-trans-Farnesyl diphosphate. Geranyl diphosphate + Isopentenyl diphosphate <=> 2-cis,6-trans-Farnesyl diphosphate + Diphosphate (R08528, EC 2.5.1.68). Catalysed by short-chain Z-isoprenyl diphosphate synthase: GC089_13930.

The pathway described above: Terpenoid backbone biosynthesis - Cellulomonas sp. JZ18
KEGG pathway cej00900
Class: Metabolism > Metabolism of terpenoids and polyketides
